AGORA 1.03 Bordetella hinzii OH87 BAL007II: Lipopolysaccharide biosynthesis
Organism: Bordetella hinzii OH87 BAL007II
30 reactions and 18 genes.

1. 3-deoxy-D-manno-octulosonic-acid 8-phosphate synthease, reversible (KDOPSr)
   D-Arabinose 5-phosphate + Water + Phosphoenolpyruvate ⇌ 3-Deoxy-D-manno-octulosonate 8-phosphate + hydrogenphosphate  (cytosol)
   Genes: g.240068.CDS.4589

2. 3-deoxy-manno-octulosonate-8-phosphatase (KDOPP), EC 3.1.3.45
   Water + 3-Deoxy-D-manno-octulosonate 8-phosphate → 3-Deoxy-D-manno-2-octulosonate + hydrogenphosphate  (cytosol)
   Genes: g.240068.CDS.3637

3. 3-deoxy-manno-octulosonate cytidylyltransferase (KDOCT2), EC 2.7.7.38
   CTP + 3-Deoxy-D-manno-2-octulosonate → CMP-3-deoxy-D-manno-octulosonate + Diphosphate  (cytosol)
   Genes: g.240068.CDS.4157 or g.240068.CDS.458

4. 3-deoxy-D-manno-octulosonic acid transferase (CDOSKT)
   CMP-3-deoxy-D-manno-octulosonate + KDO-lipid IV(A) ⇌ CMP + proton + KDO(2)-lipid IV(A)  (cytosol)
   Genes: unknown gene

5. Endotoxin Synthesis (lauroyl transferase) (EDTXS1), EC 2.3.1.241
   Dodecanoyl-ACP (n-C12:0ACP) + KDO(2)-lipid IV(A) → acyl carrier protein + KDO(2)-lipid IV(A) with laurate  (cytosol)
   Genes: g.240068.CDS.2065 or g.240068.CDS.2212

6. Endotoxin Synthesis (myristoyl transferase) (EDTXS2), EC 2.3.1.243
   KDO(2)-lipid IV(A) with laurate + Myristoyl-ACP (n-C14:0ACP) → acyl carrier protein + KDO(2)-lipid (A)  (cytosol)
   Genes: unknown gene

7. heptosyltransferase I (LPS core synthesis) (HEPT1), EC 2.4
   ADP-L-glycero-D-manno-heptose + KDO(2)-lipid (A) → ADP + proton + heptosyl-kdo2-lipidA  (cytosol)
   Genes: g.240068.CDS.2321

8. heptosyltransferase II (LPS core synthesis) (HEPT2), EC 2
   ADP-L-glycero-D-manno-heptose + heptosyl-kdo2-lipidA → ADP + proton + heptosyl-heptosyl-kdo2-lipidA  (cytosol)
   Genes: g.240068.CDS.1044 or g.240068.CDS.1894 or g.240068.CDS.4379

9. LPS heptose kinase I (LPS core synthesis) (HEPK1)
   ATP + heptosyl-heptosyl-kdo2-lipidA → ADP + proton + phospho-heptosyl-heptosyl-kdo2-lipidA  (cytosol)
   Genes: unknown gene

10. heptosyltransferase III (LPS core synthesis) (HEPT3)
   ADP-L-glycero-D-manno-heptose + phospho-heptosyl-heptosyl-kdo2-lipidA → ADP + proton + heptosyl-phospho-heptosyl-heptosyl-kdo2-lipidA  (cytosol)
   Genes: unknown gene

11. LPS heptose kinase II (LPS core synthesis) (HEPK2)
   ATP + heptosyl-phospho-heptosyl-heptosyl-kdo2-lipidA → ADP + proton + phospho-heptosyl-phospho-heptosyl-heptosyl-kdo2-lipidA  (cytosol)
   Genes: unknown gene

12. 3-deoxy-D-manno-octulosonic acid transferase III (LPS core biosynthesis) (MOAT3C)
   CMP-3-deoxy-D-manno-octulosonate + phospho-heptosyl-phospho-heptosyl-heptosyl-kdo2-lipidA → CMP + proton + kdo-phospho-heptosyl-phospho-heptosyl-heptosyl-kdo2-lipidA  (cytosol)
   Genes: unknown gene

13. rhamnosyltransferase I (LPS core biosynthesis) (RHAT1)
   dTDP-L-rhamnose + kdo-phospho-heptosyl-phospho-heptosyl-heptosyl-kdo2-lipidA → dTDP + proton + inner core oligosaccharide lipid A (E coli)  (cytosol)
   Genes: unknown gene

14. glucosyltransferase I (LPS core synthesis) (GLCTR1)
   inner core oligosaccharide lipid A (E coli) + UDPglucose → glucosyl-inner core oligosaccharide lipid A + proton + UDP  (cytosol)
   Genes: unknown gene

15. galactosyltransferase I (LPS core synthesis) (GALT1)
   glucosyl-inner core oligosaccharide lipid A + UDPglucose → galactosyl-glucosyl-inner core oligosaccharide lipid A + proton + UDP  (cytosol)
   Genes: unknown gene

16. glucosyltransferase II (LPS core synthesis) (GLCTR2)
   galactosyl-glucosyl-inner core oligosaccharide lipid A + UDPglucose → glucosyl-galactosyl-glucosyl-inner core oligosaccharide lipid A + proton + UDP  (cytosol)
   Genes: unknown gene

17. glucosyltransferase III (LPS core synthesis) (GLCTR3)
   glucosyl-galactosyl-glucosyl-inner core oligosaccharide lipid A + UDPglucose → glucosyl-glucosyl-galactosyl-glucosyl-inner core oligosaccharide lipid A + proton + UDP  (cytosol)
   Genes: unknown gene

18. heptosyltransferase IV (LPS core synthesis) (HEPT4), EC 2.4.1.56
   ADP-L-glycero-D-manno-heptose + glucosyl-glucosyl-galactosyl-glucosyl-inner core oligosaccharide lipid A → ADP + core oligosaccharide lipid A + proton  (cytosol)
   Genes: unknown gene

19. 3-deoxy-D-manno-octulosonic acid transferase (MOAT), EC 2.4.99.12
   CMP-3-deoxy-D-manno-octulosonate + 2,3,23-Tetrakis(beta-hydroxymyristoyl)-D-glucosaminyl-1,6-beta-D-glucosamine 1,4-bisphosphate → CMP + proton + KDO-lipid IV(A)  (cytosol)
   Genes: unknown gene

20. sedoheptulose 7-phosphate isomerase (reversible) (S7PIr)
   Sedoheptulose 7-phosphate ⇌ D-Glycero-D-manno-heptose 7-phosphate  (cytosol)
   Genes: unknown gene

21. D-glycero-D-manno-heptose 7-phosphate kinase (GMHEPK)
   ATP + D-Glycero-D-manno-heptose 7-phosphate → ADP + D-Glycero-D-manno-heptose 1,7-bisphosphate + proton  (cytosol)
   Genes: unknown gene

22. D-glycero-D-manno-heptose 1,7-bisphosphate phosphatase (GMHEPPA)
   D-Glycero-D-manno-heptose 1,7-bisphosphate + Water → D-Glycero-D-manno-heptose 1-phosphate + hydrogenphosphate  (cytosol)
   Genes: g.240068.CDS.1050

23. D-glycero-D-manno-hepose 1-phosphate adenyltransferase (GMHEPAT), EC 2.7.7.70
   ATP + D-Glycero-D-manno-heptose 1-phosphate + proton → ADP-D-glycero-D-manno-heptose + Diphosphate  (cytosol)
   Genes: unknown gene

24. ADP-D-glycero-D-manno-heptose epimerase (AGMHE), EC 5.1.3.20
   ADP-D-glycero-D-manno-heptose → ADP-L-glycero-D-manno-heptose  (cytosol)
   Genes: g.240068.CDS.4460

25. dTDP-4-dehydrorhamnose reductase, reversible (TDPDRRr)
   dTDP-4-dehydro-6-deoxy-L-mannose(2-) + proton + Nicotinamide adenine dinucleotide phosphate - reduced ⇌ dTDP-L-rhamnose + Nicotinamide adenine dinucleotide phosphate  (cytosol)
   Genes: g.240068.CDS.2750 or g.240068.CDS.2750

26. UDP-3-O-acetylglucosamine deacetylase (UHGADA), EC 3.5.1.108
   Water + UDP-3-O-(3-hydroxytetradecanoyl)-N-acetylglucosamine → acetate + UDP-3-O-(3-hydroxytetradecanoyl)-D-glucosamine  (cytosol)
   Genes: g.240068.CDS.4316

27. UDP-3-O-(3-hydroxymyristoyl)glucosamine acyltransferase (U23GAAT), EC 2.3.1.191
   (R)-3-Hydroxytetradecanoyl-[acyl-carrier protein] + UDP-3-O-(3-hydroxytetradecanoyl)-D-glucosamine → acyl carrier protein + proton + UDP-2,3-bis(3-hydroxytetradecanoyl)glucosamine  (cytosol)
   Genes: g.240068.CDS.140

28. Lipid A disaccaride synthase (LPADSS), EC 2.4.1.182
   2,3-Bis(3-hydroxytetradecanoyl)-beta-D-glucosaminyl 1-phosphate + UDP-2,3-bis(3-hydroxytetradecanoyl)glucosamine → proton + Lipid A Disaccharide + UDP  (cytosol)
   Genes: g.240068.CDS.910

29. Tetraacyldisaccharide 4kinase (TDSK), EC 2.7.1.130
   ATP + Lipid A Disaccharide → ADP + proton + 2,3,23-Tetrakis(beta-hydroxymyristoyl)-D-glucosaminyl-1,6-beta-D-glucosamine 1,4-bisphosphate  (cytosol)
   Genes: g.240068.CDS.4250

30. UDP-sugar hydrolase (USHD), EC 3.6.1.54
   Water + UDP-2,3-bis(3-hydroxytetradecanoyl)glucosamine → 2 proton + 2,3-Bis(3-hydroxytetradecanoyl)-beta-D-glucosaminyl 1-phosphate + UMP  (cytosol)
   Genes: g.240068.CDS.106

Genes: g.240068.CDS.4460, g.240068.CDS.2065, g.240068.CDS.2212, g.240068.CDS.1050, g.240068.CDS.2321, g.240068.CDS.1044, g.240068.CDS.1894, g.240068.CDS.4379, g.240068.CDS.4157, g.240068.CDS.458, g.240068.CDS.3637, g.240068.CDS.4589, g.240068.CDS.910, g.240068.CDS.2750, g.240068.CDS.4250, g.240068.CDS.140, g.240068.CDS.4316, g.240068.CDS.106